mannoseaerobicNH4 (SBRG/MetPath): Methionine Metabolism
Organism: Escherichia coli str. K-12 substr. MG1655
15 reactions and 15 genes.

reaction | equation | compartment | EC | gene rule | PMID
Homoserine O-succinyltransferase | L-Homoserine + Succinyl-CoA => CoA + O-Succinyl-L-homoserine | cytosol | 2.3.1.46 | metA [b4013] | -
O-succinylhomoserine lyase (L-cysteine) | L-Cysteine + O-Succinyl-L-homoserine => L-Cystathionine + H+ + Succinate | cytosol | 2.5.1.48 | metB [b3939] | -
Cystathionine b-lyase | L-Cystathionine + H2O => L-Homocysteine + Ammonium + Pyruvate | cytosol | 4.4.1.8 | malY [b1622] or metC [b3008] | -
Homocysteine S-methyltransferase | S-Adenosyl-L-methionine + L-Homocysteine => S-Adenosyl-L-homocysteine + H+ + L-Methionine | cytosol | 2.1.1, 2.1.1.10 | mmuM [b0261] | -
S-adenosylhomocysteine nucleosidase | S-Adenosyl-L-homocysteine + H2O => Adenine + S-Ribosyl-L-homocysteine | cytosol | 3.2.2.9 | mtn [b0159] | -
S-ribosylhomocysteine cleavage enzyme | S-Ribosyl-L-homocysteine => 4,5-dihydroxy-2,3-pentanedione + L-Homocysteine | cytosol | 4.4.1.21 | luxS [b2687] | -
4,5-dihydroxy-2,3-pentanedione cyclization (spontaneous) | 4,5-dihydroxy-2,3-pentanedione => (2R,4S)-2-methyl-2,4-dihydroxydihydrofuran-3-one | cytosol | - | none (spontaneous) | -
(2R,4S)-2-methyl-2,3,3,4-tetrahydroxytetrahydrofuran synthesis (spontaneous) | H2O + (2R,4S)-2-methyl-2,4-dihydroxydihydrofuran-3-one => (2R,4S)-2-methyl-2,3,3,4-tetrahydroxytetrahydrofuran | cytosol | - | none (spontaneous) | -
Homocysteine Methyltransferase | L-Homocysteine + S-Methyl-L-methionine => H+ + 2 L-Methionine | cytosol | 2.1.1.10 | mmuM [b0261] | -
Methionine adenosyltransferase | ATP + H2O + L-Methionine => S-Adenosyl-L-methionine + Phosphate + Diphosphate | cytosol | 2.5.1.6 | metK [b2942] | -
Methionine oxidation (spontaneous) | Hydrogen peroxide + L-Methionine => H2O + L-Methionine Sulfoxide | cytosol | - | none (spontaneous) | -
L-methionine-S-oxide reductase | L-Methionine Sulfoxide + Reduced thioredoxin => H2O + L-Methionine + Oxidized thioredoxin | cytosol | 1.8.4.13, 1.8.4.14 | (msrA [b4219] and trxC [b2582]) or (msrA [b4219] and trxA [b3781]) or (bisC [b3551] and trxC [b2582]) or (bisC [b3551] and trxA [b3781]) | -
Methionine oxidation 2 (spontaneous) | Hydrogen peroxide + L-Methionine => H2O + L-methionine-R-sulfoxide | cytosol | - | none (spontaneous) | -
L-methionine-R-sulfoxide reductase | L-methionine-R-sulfoxide + Reduced thioredoxin => H2O + L-Methionine + Oxidized thioredoxin | cytosol | 1.8.4.14 | (msrB [b1778] and trxC [b2582]) or (msrB [b1778] and trxA [b3781]) | -
Methionine synthase | 5-Methyltetrahydrofolate + L-Homocysteine => H+ + L-Methionine + 5,6,7,8-Tetrahydrofolate | cytosol | 2.1.1.13 | metH [b4019] or metE [b3829] | -

Genes: mtn, malY, metC, mmuM, metA, metK, metH, metE, msrA, trxC, trxA, bisC, msrB, luxS, metB